One subsystem of AGORA 1.03 Bacillus pumilus ATCC 7061, a genome-scale metabolic model of Bacillus pumilus ATCC 7061: 181 reactions and 160 genes (part 1 of 2).

1. 1,2 diacylglycerol transport (extracellular to cytoplasm, n-C18:0)
   1,2-Diacyl-sn-glycerol (dioctadecanoyl, n-C18:0) [extracellular space] => 1,2-Diacyl-sn-glycerol (dioctadecanoyl, n-C18:0) [cytosol]

2. meso-2,6-Diaminoheptanedioate transport via proton symport, reversible
   meso-2,6-Diaminoheptanedioate [extracellular space] + H+ [extracellular space] <=> meso-2,6-Diaminoheptanedioate [cytosol] + H+ [cytosol]

3. 3-Methyl-2-oxopentanoate transport via proton symport reversible
   3-methyl-2-oxopentanoate [extracellular space] + H+ [extracellular space] <=> 3-methyl-2-oxopentanoate [cytosol] + H+ [cytosol]

4. 4-aminobenzoic acid transport via proton symport
   4-Aminobenzoate [extracellular space] + H+ [extracellular space] => 4-Aminobenzoate [cytosol] + H+ [cytosol]

5. 4-Hydroxybenzoate transport via proton symport
   4-hydroxybenzoate [extracellular space] + H+ [extracellular space] <=> 4-hydroxybenzoate [cytosol] + H+ [cytosol]

6. Transport of 4-Aminobutyrate  via Proton Symport, Reversible
   4-Aminobutanoate [extracellular space] + H+ [extracellular space] <=> 4-Aminobutanoate [cytosol] + H+ [cytosol]
   Genes: g.2139.peg.29

7. Acetaldehyde Reversible Transport
   acetaldehyde [extracellular space] <=> acetaldehyde [cytosol]

8. acgam[c] transport via proton symport
   N-acetyl-D-glucosamine [extracellular space] + H+ [extracellular space] <=> N-acetyl-D-glucosamine [cytosol] + H+ [cytosol]

9. N-Acetyl-D-glucosamine transport via PEP:Pyr PTS
   N-acetyl-D-glucosamine [extracellular space] + Phosphoenolpyruvate [cytosol] => N-acetyl-D-glucosamine 6-phosphate(2-) [cytosol] + pyruvate [cytosol]
   Genes: g.2139.peg.836 and g.2139.peg.836 and g.2139.peg.3004 and g.2139.peg.3378

10. R acetoin diffusion
   (R)-Acetoin [extracellular space] <=> (R)-Acetoin [cytosol]

11. Acetate Reversible Transport via Proton Symport
   acetate [extracellular space] + H+ [extracellular space] <=> acetate [cytosol] + H+ [cytosol]

12. Adenosine Transport Cnt3
   Adenosine [extracellular space] + H+ [extracellular space] <=> Adenosine [cytosol] + H+ [cytosol]
   Genes: g.2139.peg.1186

13. Adenosylcobalamin transport via ABC system
   Adenosylcobalamin [extracellular space] + ATP [cytosol] + H2O [cytosol] => Adenosylcobalamin [cytosol] + ADP [cytosol] + H+ [cytosol] + phosphate [cytosol]
   Genes: g.2139.peg.347 and g.2139.peg.205 and g.2139.peg.904

14. L-alanyl-L-aspartate transport via ABC system
   L-alanyl-L-aspartate [extracellular space] + ATP [cytosol] + H2O [cytosol] => ADP [cytosol] + L-alanyl-L-aspartate [cytosol] + H+ [cytosol] + phosphate [cytosol]
   Genes: (g.2139.peg.3144 or g.2139.peg.3085 or g.2139.peg.3703 or g.2139.peg.3792) or (g.2139.peg.3443 or g.2139.peg.3998) or (g.2139.peg.3115 or g.2139.peg.3729 or g.2139.peg.3047 or g.2139.peg.3856) or g.2139.peg.3474 or (g.2139.peg.3746 or g.2139.peg.3110 or g.2139.peg.3177)

15. L-alanyl-L-glutamine transport via ABC system
   L-alanyl-L-glutamine [extracellular space] + ATP [cytosol] + H2O [cytosol] => ADP [cytosol] + L-alanyl-L-glutamine [cytosol] + H+ [cytosol] + phosphate [cytosol]
   Genes: (g.2139.peg.3144 or g.2139.peg.3085 or g.2139.peg.3703 or g.2139.peg.3792) or (g.2139.peg.3443 or g.2139.peg.3998) or (g.2139.peg.3115 or g.2139.peg.3729 or g.2139.peg.3047 or g.2139.peg.3856) or g.2139.peg.3474 or (g.2139.peg.3110 or g.2139.peg.3177 or g.2139.peg.3746)

16. L-alanyl-L-glutamate transport via ABC system
   L-alanyl-L-glutamate [extracellular space] + ATP [cytosol] + H2O [cytosol] => ADP [cytosol] + L-alanyl-L-glutamate [cytosol] + H+ [cytosol] + phosphate [cytosol]
   Genes: (g.2139.peg.3792 or g.2139.peg.3703 or g.2139.peg.3144 or g.2139.peg.3085) or (g.2139.peg.3998 or g.2139.peg.3443) or (g.2139.peg.3729 or g.2139.peg.3115 or g.2139.peg.3856 or g.2139.peg.3047) or g.2139.peg.3474 or (g.2139.peg.3110 or g.2139.peg.3177 or g.2139.peg.3746)

17. L-alanylglycine transport via ABC system
   L-alanylglycine [extracellular space] + ATP [cytosol] + H2O [cytosol] => ADP [cytosol] + L-alanylglycine [cytosol] + H+ [cytosol] + phosphate [cytosol]
   Genes: (g.2139.peg.3144 or g.2139.peg.3085 or g.2139.peg.3792 or g.2139.peg.3703) or (g.2139.peg.3998 or g.2139.peg.3443) or (g.2139.peg.3856 or g.2139.peg.3047 or g.2139.peg.3729 or g.2139.peg.3115) or g.2139.peg.3474 or (g.2139.peg.3746 or g.2139.peg.3177 or g.2139.peg.3110)

18. L-alanyl-L-histidine transport via ABC system
   L-alanyl-L-histidine [extracellular space] + ATP [cytosol] + H2O [cytosol] => ADP [cytosol] + L-alanyl-L-histidine [cytosol] + H+ [cytosol] + phosphate [cytosol]
   Genes: (g.2139.peg.3144 or g.2139.peg.3085 or g.2139.peg.3703 or g.2139.peg.3792) or (g.2139.peg.3998 or g.2139.peg.3443) or (g.2139.peg.3047 or g.2139.peg.3856 or g.2139.peg.3115 or g.2139.peg.3729) or g.2139.peg.3474 or (g.2139.peg.3746 or g.2139.peg.3110 or g.2139.peg.3177)

19. L-alanyl-L-leucine transport via ABC system
   L-alanyl-L-leucine [extracellular space] + ATP [cytosol] + H2O [cytosol] => ADP [cytosol] + L-alanyl-L-leucine [cytosol] + H+ [cytosol] + phosphate [cytosol]
   Genes: (g.2139.peg.3085 or g.2139.peg.3144 or g.2139.peg.3792 or g.2139.peg.3703) or (g.2139.peg.3998 or g.2139.peg.3443) or (g.2139.peg.3047 or g.2139.peg.3856 or g.2139.peg.3115 or g.2139.peg.3729) or g.2139.peg.3474 or (g.2139.peg.3746 or g.2139.peg.3110 or g.2139.peg.3177)

20. L-alanyl-L-threonine transport via ABC system
   L-alanyl-L-threonine [extracellular space] + ATP [cytosol] + H2O [cytosol] => ADP [cytosol] + L-alanyl-L-threonine [cytosol] + H+ [cytosol] + phosphate [cytosol]
   Genes: (g.2139.peg.3703 or g.2139.peg.3792 or g.2139.peg.3085 or g.2139.peg.3144) or (g.2139.peg.3998 or g.2139.peg.3443) or (g.2139.peg.3729 or g.2139.peg.3115 or g.2139.peg.3856 or g.2139.peg.3047) or g.2139.peg.3474 or (g.2139.peg.3746 or g.2139.peg.3110 or g.2139.peg.3177)

21. L-Alanine Reversible Transport via Proton Symport
   L-alanine [extracellular space] + H+ [extracellular space] <=> L-alanine [cytosol] + H+ [cytosol]

22. arbutin transport via PEP:Pyr PTS
   Arbutin [extracellular space] + Phosphoenolpyruvate [cytosol] => Arbutin 6-phosphate [cytosol] + pyruvate [cytosol]
   Genes: (g.2139.peg.2610 or g.2139.peg.1864 or g.2139.peg.1499) and (g.2139.peg.1499 or g.2139.peg.1864 or g.2139.peg.2610) and g.2139.peg.3004 and (g.2139.peg.1864 or g.2139.peg.1499 or g.2139.peg.2610) and g.2139.peg.3378

23. L-arabinose transport via ABC system, EC 3.6.3.17
   L-arabinose [extracellular space] + ATP [cytosol] + H2O [cytosol] => ADP [cytosol] + L-arabinose [cytosol] + H+ [cytosol] + phosphate [cytosol]
   Genes: (g.2139.peg.3150 and g.2139.peg.3074 and (g.2139.peg.3470 or g.2139.peg.3001)) or g.2139.peg.3175

24. L-arabinose transport via proton symport
   L-arabinose [extracellular space] + H+ [extracellular space] <=> L-arabinose [cytosol] + H+ [cytosol]
   Genes: g.2139.peg.2535

25. L arginine transport in via proton symport
   L-argininium(1+) [extracellular space] + H+ [extracellular space] => L-argininium(1+) [cytosol] + H+ [cytosol]
   Genes: g.2139.peg.2618 or g.2139.peg.1580

26. Y+Lat2 Utilized Transport
   L-argininium(1+) [extracellular space] + Ornithine [cytosol] <=> L-argininium(1+) [cytosol] + Ornithine [extracellular space]
   Genes: g.2139.peg.885

27. arsenobetaine transport in via ABC system
   Arsenobetaine [extracellular space] + ATP [cytosol] + H2O [cytosol] => ADP [cytosol] + Arsenobetaine [cytosol] + H+ [cytosol] + phosphate [cytosol]
   Genes: (g.2139.peg.2679 or g.2139.peg.1475) and (g.2139.peg.2864 or g.2139.peg.1475) and (g.2139.peg.2518 or g.2139.peg.1949)

28. arsenobetaine transport in via proton symport
   Arsenobetaine [extracellular space] + H+ [extracellular space] <=> Arsenobetaine [cytosol] + H+ [cytosol]
   Genes: g.2139.peg.3051

29. L-asparagine reversible transport via proton symport
   L-asparagine [extracellular space] + H+ [extracellular space] <=> L-asparagine [cytosol] + H+ [cytosol]

30. arsenite transport via diffusion
   arsenite [extracellular space] <=> arsenite [cytosol]
   Genes: g.2139.peg.1873

31. Arsenate transport via permease
   arsenate [extracellular space] <=> arsenate [cytosol]
   Genes: g.2139.peg.1873

32. L-aspartate reversible transport via proton symport
   L-aspartate(1-) [extracellular space] + H+ [extracellular space] <=> L-aspartate(1-) [cytosol] + H+ [cytosol]
   Genes: g.2139.peg.963 and unknown gene

33. Biotin transport via ABC system
   ATP [cytosol] + Biotin [extracellular space] + H2O [cytosol] => ADP [cytosol] + Biotin [cytosol] + H+ [cytosol] + phosphate [cytosol]
   Genes: g.2139.peg.900 or g.2139.peg.2946

34. Butyrate transport via proton symport
   butyrate [extracellular space] + H+ [extracellular space] => butyrate [cytosol] + H+ [cytosol]

35. Calcium transport via proton antiport, irreversible
   calcium(2+) [extracellular space] + H+ [cytosol] => calcium(2+) [cytosol] + H+ [extracellular space]
   Genes: g.2139.peg.3017

36. Cob(1)alamin transport via ABC system, EC 3.6.3.33
   ATP [cytosol] + Cob(I)alamin [extracellular space] + H2O [cytosol] => ADP [cytosol] + Cob(I)alamin [cytosol] + H+ [cytosol] + phosphate [cytosol]
   Genes: g.2139.peg.347 and unknown gene and g.2139.peg.904 and g.2139.peg.205

37. Cob(II)alamin transport via ABC system
   ATP [cytosol] + Cob(II)alamin [extracellular space] + H2O [cytosol] => ADP [cytosol] + Cob(II)alamin [cytosol] + H+ [cytosol] + phosphate [cytosol]
   Genes: g.2139.peg.347 and g.2139.peg.205 and g.2139.peg.904

38. cadmium transport out via ABC system, EC 3.6.3.3, 3.6.3.46
   ATP [cytosol] + Cadmium [cytosol] + H2O [cytosol] => ADP [cytosol] + Cadmium [extracellular space] + H+ [cytosol] + phosphate [cytosol]
   Genes: g.2139.peg.3067 or g.2139.peg.948 or g.2139.peg.725

39. cellobiose transport via PEPPyr PTS
   cellobiose [extracellular space] + Phosphoenolpyruvate [cytosol] => 6-Phospho-beta-D-glucosyl-(1,4)-D-glucose [cytosol] + pyruvate [cytosol]
   Genes: ((g.2139.peg.1603 or g.2139.peg.1662 or g.2139.peg.1760) and (g.2139.peg.1057 or g.2139.peg.1118 or g.2139.peg.1429)) or (g.2139.peg.1081 or g.2139.peg.1971 or g.2139.peg.1782)

40. L-cysteinylglycine transport via ABC system
   ATP [cytosol] + L-cysteinylglycine [extracellular space] + H2O [cytosol] => ADP [cytosol] + L-cysteinylglycine [cytosol] + H+ [cytosol] + phosphate [cytosol]
   Genes: (g.2139.peg.3144 or g.2139.peg.3085 or g.2139.peg.3703 or g.2139.peg.3792) or (g.2139.peg.3443 or g.2139.peg.3998) or (g.2139.peg.3856 or g.2139.peg.3047 or g.2139.peg.3729 or g.2139.peg.3115) or g.2139.peg.3474 or (g.2139.peg.3746 or g.2139.peg.3177 or g.2139.peg.3110)

41. choline transport via ABC system
   ATP [cytosol] + Choline [extracellular space] + H2O [cytosol] => ADP [cytosol] + Choline [cytosol] + H+ [cytosol] + phosphate [cytosol]
   Genes: g.2139.peg.468 and g.2139.peg.99 and g.2139.peg.497 and g.2139.peg.330

42. Choline ABC transport
   ATP [cytosol] + Choline sulfate [extracellular space] + H2O [cytosol] => ADP [cytosol] + Choline sulfate [cytosol] + H+ [cytosol] + phosphate [cytosol]
   Genes: g.2139.peg.99 and g.2139.peg.468 and g.2139.peg.497 and g.2139.peg.330

43. citrate-Mg transport in via proton symport
   Citrate-Mg [extracellular space] + H+ [extracellular space] => Citrate-Mg [cytosol] + H+ [cytosol]
   Genes: g.2139.peg.1934

44. CO2 Transporter via Diffusion
   CO2 [extracellular space] <=> CO2 [cytosol]
   Genes: unknown gene

45. cobalt transport in/out via permease (no H+)
   Co2+ [cytosol] <=> Co2+ [extracellular space]
   Genes: g.2139.peg.3139

46. L-carnitine transport via ABC system
   ATP [cytosol] + L-Carnitine [extracellular space] + H2O [cytosol] => ADP [cytosol] + L-Carnitine [cytosol] + H+ [cytosol] + phosphate [cytosol]
   Genes: g.2139.peg.330 and g.2139.peg.497 and g.2139.peg.468 and g.2139.peg.99

47. chromate transport out via proton antiport
   chromate [cytosol] + H+ [extracellular space] <=> chromate [extracellular space] + H+ [cytosol]
   Genes: g.2139.peg.1996 or g.2139.peg.1523

48. Crotono-betaine ABC transport
   ATP [cytosol] + crotonobetaine [extracellular space] + H2O [cytosol] => ADP [cytosol] + crotonobetaine [cytosol] + H+ [cytosol] + phosphate [cytosol]
   Genes: (g.2139.peg.1475 or g.2139.peg.2679) and (g.2139.peg.1949 or g.2139.peg.2518) and (g.2139.peg.2864 or g.2139.peg.1475)

49. L-cysteine reversible transport via proton symport
   L-cysteine [extracellular space] + H+ [extracellular space] <=> L-cysteine [cytosol] + H+ [cytosol]

50. Cytidine Transport in via Proton Symport, Reversible
   Cytidine [extracellular space] + H+ [extracellular space] <=> Cytidine [cytosol] + H+ [cytosol]
   Genes: g.2139.peg.1186

51. deoxyadenosine transport in via proton symport reversible
   2-deoxyadenosine [extracellular space] + H+ [extracellular space] <=> 2-deoxyadenosine [cytosol] + H+ [cytosol]
   Genes: g.2139.peg.1186 and unknown gene

52. D-Alanine Transport via Proton Symport
   D-alanine [extracellular space] + H+ [extracellular space] <=> D-alanine [cytosol] + H+ [cytosol]
   Genes: (g.2139.peg.622 or g.2139.peg.1410) or ((g.2139.peg.622 or g.2139.peg.1410) and unknown gene)

53. deoxycytidine transport in via proton symport reversible
   Deoxycytidine [extracellular space] + H+ [extracellular space] <=> Deoxycytidine [cytosol] + H+ [cytosol]
   Genes: g.2139.peg.1186

54. deoxyguanosine transport in via proton symport
   Deoxyguanosine [extracellular space] + H+ [extracellular space] => Deoxyguanosine [cytosol] + H+ [cytosol]
   Genes: g.2139.peg.1186

55. deoxyinosine transport in via proton symport
   Deoxyinosine [extracellular space] + H+ [extracellular space] => Deoxyinosine [cytosol] + H+ [cytosol]
   Genes: g.2139.peg.1186

56. Deoxyribose transport via ABC system
   ATP [cytosol] + 2-deoxy-D-ribose [extracellular space] + H2O [cytosol] => ADP [cytosol] + 2-deoxy-D-ribose [cytosol] + H+ [cytosol] + phosphate [cytosol]
   Genes: g.2139.peg.1173 and (g.2139.peg.1071 or g.2139.peg.1387) and g.2139.peg.1709 and (g.2139.peg.1310 or g.2139.peg.1992)

57. d_Serine transport via proton symport
   H+ [extracellular space] + D-serine [extracellular space] <=> H+ [cytosol] + D-serine [cytosol]
   Genes: g.2139.peg.1410 or g.2139.peg.622

58. deoxyuridine transport in via proton symport
   Deoxyuridine [extracellular space] + H+ [extracellular space] => Deoxyuridine [cytosol] + H+ [cytosol]
   Genes: g.2139.peg.1186

59. Ethanol Reversible Transport
   ethanol [extracellular space] <=> ethanol [cytosol]

60. iron (II) transport via ABC system
   ATP [cytosol] + Fe2+ [extracellular space] + H2O [cytosol] => ADP [cytosol] + Fe2+ [cytosol] + H+ [cytosol] + phosphate [cytosol]

61. Fe2 NAD oxidoreductase
   2 Fe2+ + H+ + NAD+ <=> 2 Fe3+ + NADH  (cytosol)
   Genes: g.2139.peg.3970

62. iron (III) transport via ABC system, EC 3.6.3.30
   ATP [cytosol] + Fe3+ [extracellular space] + H2O [cytosol] => ADP [cytosol] + Fe3+ [cytosol] + H+ [cytosol] + phosphate [cytosol]
   Genes: unknown gene

63. iron (III) dicitrate transport via ABC system
   ATP [cytosol] + 2 Citrate [extracellular space] + Fe3+ [extracellular space] + H2O [cytosol] => ADP [cytosol] + 2 Citrate [cytosol] + Fe3+ [cytosol] + H+ [cytosol] + phosphate [cytosol]
   Genes: (g.2139.peg.1874 or g.2139.peg.150) or (g.2139.peg.315 or g.2139.peg.196) or g.2139.peg.880

64. Citrate-Mg2+:H+ symporter
   Citrate [extracellular space] + H+ [extracellular space] + magnesium [extracellular space] <=> Citrate [cytosol] + H+ [cytosol] + magnesium [cytosol]
   Genes: g.2139.peg.440

65. Active Transport
   Citrate [extracellular space] + H+ [extracellular space] <=> Citrate [cytosol] + H+ [cytosol]

66. magnesium transport in/out via permease (no H+)
   magnesium [cytosol] <=> magnesium [extracellular space]
   Genes: g.2139.peg.3117 or g.2139.peg.3139

67. isocitrate transport in via Mg complex
   H+ [extracellular space] + Isocitrate [extracellular space] + magnesium [extracellular space] => H+ [cytosol] + Isocitrate [cytosol] + magnesium [cytosol]
   Genes: g.2139.peg.440

68. magnesium transport via ABC system, EC 3.6.3.2
   ATP [cytosol] + H2O [cytosol] + magnesium [extracellular space] => ADP [cytosol] + H+ [cytosol] + magnesium [cytosol] + phosphate [cytosol]
   Genes: unknown gene

69. D-fructose transport via PEP:Pyr PTS
   D-Fructose [extracellular space] + Phosphoenolpyruvate [cytosol] => D-Fructose 1-phosphate [cytosol] + pyruvate [cytosol]
   Genes: (g.2139.peg.2463 or g.2139.peg.3437) and g.2139.peg.3378 and g.2139.peg.3004 and (g.2139.peg.2463 or g.2139.peg.3437) and (g.2139.peg.2463 or g.2139.peg.3437)

70. fumarate reversible transport via symport
   Fumarate [extracellular space] + H+ [extracellular space] <=> Fumarate [cytosol] + H+ [cytosol]
   Genes: g.2139.peg.1871 or g.2139.peg.1287

71. D-galactonate transport via proton symport, reversible
   D-Galactonate [extracellular space] + H+ [extracellular space] <=> D-Galactonate [cytosol] + H+ [cytosol]
   Genes: g.2139.peg.1907

72. Galactitol transport via PEP:Pyr PTS
   galactitol [extracellular space] + Phosphoenolpyruvate [cytosol] => Galactitol 1-phosphate [cytosol] + pyruvate [cytosol]
   Genes: g.2139.peg.3004 and g.2139.peg.3353 and g.2139.peg.3378 and g.2139.peg.3721 and g.2139.peg.3316

73. D-galactose transport via ABC system, EC 3.6.3.17
   ATP [cytosol] + D-Galactose [extracellular space] + H2O [cytosol] => ADP [cytosol] + D-Galactose [cytosol] + H+ [cytosol] + phosphate [cytosol]

74. D-Galactose Transport via Proton Symport
   D-Galactose [extracellular space] + 2 H+ [extracellular space] <=> D-Galactose [cytosol] + 2 H+ [cytosol]
   Genes: g.2139.peg.2535

75. D-glucosamine transport via PEP:Pyr PTS
   D-Glucosamine [extracellular space] + Phosphoenolpyruvate [cytosol] => D-Glucosamine 6-phosphate [cytosol] + pyruvate [cytosol]
   Genes: g.2139.peg.3378 and g.2139.peg.3004

76. gbbtn[c] ABC transport
   ATP [cytosol] + gamma-butyrobetaine [extracellular space] + H2O [cytosol] => ADP [cytosol] + gamma-butyrobetaine [cytosol] + H+ [cytosol] + phosphate [cytosol]
   Genes: (g.2139.peg.2518 or g.2139.peg.1949) and (g.2139.peg.1475 or g.2139.peg.2864) and (g.2139.peg.2679 or g.2139.peg.1475)

77. Glycoaldehydye reversible transport
   glycolaldehyde [extracellular space] <=> glycolaldehyde [cytosol]

78. D-gluconate transport via proton symport, reversible
   D-gluconate [extracellular space] + H+ [extracellular space] <=> D-gluconate [cytosol] + H+ [cytosol]
   Genes: g.2139.peg.1891

79. D-glucose transport via ABC system, EC 3.6.3.17
   ATP [cytosol] + D-glucose [extracellular space] + H2O [cytosol] => ADP [cytosol] + D-glucose [cytosol] + H+ [cytosol] + phosphate [cytosol]
   Genes: ((g.2139.peg.3001 or g.2139.peg.3470) and g.2139.peg.3150 and g.2139.peg.3074) or g.2139.peg.3175

80. D-glucose transport via PEP:Pyr PTS
   D-glucose [extracellular space] + Phosphoenolpyruvate [cytosol] => D-Glucose 6-phosphate [cytosol] + pyruvate [cytosol]
   Genes: (g.2139.peg.3524 and g.2139.peg.3524 and g.2139.peg.3524) or (g.2139.peg.3524 and g.2139.peg.3378 and g.2139.peg.3524 and g.2139.peg.3004 and g.2139.peg.3524)

81. D-glucose transport in via proton symport
   D-glucose [extracellular space] + H+ [extracellular space] => D-glucose [cytosol] + H+ [cytosol]
   Genes: g.2139.peg.2634

82. L-glutamine transport via ABC system, EC 3.6.3.21
   ATP [cytosol] + L-glutamine [extracellular space] + H2O [cytosol] => ADP [cytosol] + L-glutamine [cytosol] + H+ [cytosol] + phosphate [cytosol]
   Genes: g.2139.peg.1076 and unknown gene and g.2139.peg.2675

83. L-glutamine reversible transport via proton symport
   L-glutamine [extracellular space] + H+ [extracellular space] <=> L-glutamine [cytosol] + H+ [cytosol]

84. Transport of L-Glutamine  via Sodium Symport, Reversible
   L-glutamine [extracellular space] + Sodium [extracellular space] => L-glutamine [cytosol] + Sodium [cytosol]
   Genes: g.2139.peg.2796

85. L-glutamate transport via proton symport, reversible
   L-glutamate(1-) [extracellular space] + H+ [extracellular space] <=> L-glutamate(1-) [cytosol] + H+ [cytosol]
   Genes: g.2139.peg.987 or g.2139.peg.963 or g.2139.peg.3389 or g.2139.peg.1601

86. Glycyl-L-asparagine transport via ABC system
   ATP [cytosol] + Glycyl-L-asparagine [extracellular space] + H2O [cytosol] => ADP [cytosol] + Glycyl-L-asparagine [cytosol] + H+ [cytosol] + phosphate [cytosol]
   Genes: (g.2139.peg.3144 or g.2139.peg.3085 or g.2139.peg.3703 or g.2139.peg.3792) or (g.2139.peg.3998 or g.2139.peg.3443) or (g.2139.peg.3729 or g.2139.peg.3115 or g.2139.peg.3856 or g.2139.peg.3047) or g.2139.peg.3474 or (g.2139.peg.3177 or g.2139.peg.3110 or g.2139.peg.3746)

87. Glycyl-L-aspartate transport via ABC system
   ATP [cytosol] + Glycyl-L-aspartate [extracellular space] + H2O [cytosol] => ADP [cytosol] + Glycyl-L-aspartate [cytosol] + H+ [cytosol] + phosphate [cytosol]
   Genes: (g.2139.peg.3792 or g.2139.peg.3703 or g.2139.peg.3085 or g.2139.peg.3144) or (g.2139.peg.3443 or g.2139.peg.3998) or (g.2139.peg.3729 or g.2139.peg.3115 or g.2139.peg.3047 or g.2139.peg.3856) or g.2139.peg.3474 or (g.2139.peg.3110 or g.2139.peg.3177 or g.2139.peg.3746)

88. Glycine betaine transport via ABC system
   ATP [cytosol] + glycine betaine [extracellular space] + H2O [cytosol] => ADP [cytosol] + glycine betaine [cytosol] + H+ [cytosol] + phosphate [cytosol]
   Genes: ((g.2139.peg.1949 or g.2139.peg.2518) and (g.2139.peg.2864 or g.2139.peg.1475) and (g.2139.peg.2679 or g.2139.peg.1475)) or (g.2139.peg.2518 or g.2139.peg.1949)

89. Glycine betaine transport via proton symport, reversible
   glycine betaine [extracellular space] + H+ [extracellular space] <=> glycine betaine [cytosol] + H+ [cytosol]
   Genes: g.2139.peg.3051

90. glycerol-3-phosphate transport in via proton symport
   Glycerol 3-phosphate [extracellular space] + H+ [extracellular space] <=> Glycerol 3-phosphate [cytosol] + H+ [cytosol]
   Genes: g.2139.peg.2806

Subsystem: Transport, extracellular